A KEGG organism pathway
Organism: Brucella suis bv. 2 Bs364CITA (Prokaryotes > Bacteria > Alphaproteobacteria > Brucella)
Derived from the reference map by orthology, which does not show that the pathway is active here.

## Reaction sequence 1 (genes listed for only part of it)
1) D-Galactose <=> alpha-D-Galactose (R10619, EC 5.1.3.3). Catalysed by aldose 1-epimerase: BSSP2_I0866.
2) alpha-D-Galactose => alpha-D-Galactose 1-phosphate. Reaction R01092. No gene is listed for this step.
3) alpha-D-Galactose 1-phosphate + UDP-glucose <=> UDP-alpha-D-galactose + D-Glucose 1-phosphate. Reaction R00955. No gene is listed for this step.
4) UDP-alpha-D-galactose <=> UDP-glucose. UDP-glucose <=> UDP-alpha-D-galactose (R00291, EC 5.1.3.2). Catalysed by UDP-glucose 4-epimerase: galE-1 (BSSP2_I1084).

## Further reactions
* 2-Dehydro-3-deoxy-D-galactonate => 2-Dehydro-3-deoxy-6-phospho-D-galactonate. ATP + 2-Dehydro-3-deoxy-D-galactonate <=> ADP + 2-Dehydro-3-deoxy-6-phospho-D-galactonate (R03387, EC 2.7.1.58). Catalysed by 2-dehydro-3-deoxygalactonokinase: BSSP2_II0896.
* 2-Dehydro-3-deoxy-6-phospho-D-galactonate => D-Glyceraldehyde 3-phosphate. 2-Dehydro-3-deoxy-6-phospho-D-galactonate <=> Pyruvate + D-Glyceraldehyde 3-phosphate (R01064, EC 4.1.2.21). Catalysed by 2-dehydro-3-deoxyphosphogalactonate aldolase: BSSP2_II0895.
* D-Galactose => D-Galactono-1,4-lactone. D-Galactose + NAD+ <=> D-Galactono-1,4-lactone + NADH + H+ (R01094, EC 1.1.1.48). Catalysed by D-galactose 1-dehydrogenase: BSSP2_II0898.
* D-Galactose => D-Galactono-1,4-lactone. D-Galactose + NADP+ <=> D-Galactono-1,4-lactone + NADPH + H+ (R01097, EC 1.1.1.48). Catalysed by D-galactose 1-dehydrogenase: BSSP2_II0898.
* alpha-D-Glucose <=> alpha-D-Glucose 6-phosphate. ATP + alpha-D-Glucose <=> ADP + alpha-D-Glucose 6-phosphate (R01786, EC 2.7.1.2). Catalysed by glucokinase: glk (BSSP2_II1011).
* D-Glucose 1-phosphate <=> UDP-glucose. UTP + D-Glucose 1-phosphate <=> Diphosphate + UDP-glucose (R00289, EC 2.7.7.9). Catalysed by UTP--glucose-1-phosphate uridylyltransferase: BSSP2_II0039.
* D-Glucose 1-phosphate <=> alpha-D-Glucose 6-phosphate (R00959, EC 5.4.2.2). Catalysed by phosphoglucomutase: pgm (BSSP2_I0053).

## Compounds on the reference map, across all species
UDP-glucose; D-Glucose; UDP-alpha-D-galactose; D-Fructose 6-phosphate; Sucrose; D-Fructose; D-Glucose 1-phosphate; Glycerone phosphate; Glycerol; D-Glyceraldehyde 3-phosphate; D-Galactose; myo-Inositol; D-Mannose; Lactose; alpha-D-Glucose; alpha-D-Galactose 1-phosphate; Raffinose; D-Glyceraldehyde; alpha-D-Glucose 6-phosphate; D-Sorbitol; D-Tagatose; D-Galactonate; alpha-D-Galactose; D-Tagatose 6-phosphate; D-Galactose 6-phosphate; N-Acetyl-D-galactosamine; 2-Dehydro-3-deoxy-D-galactonate; alpha-D-Galactosyl-(1->3)-1D-myo-inositol; 2-Dehydro-3-deoxy-6-phospho-D-galactonate; Stachyose; Galactitol; D-Galactosamine; D-Galactono-1,5-lactone; D-Galactono-1,4-lactone; UDP-alpha-D-galactofuranose; D-Tagatose 1,6-bisphosphate; Lactose 6'-phosphate; Melibiitol; Epimelibiose; 3-beta-D-Galactosyl-sn-glycerol; Melibiose; D-Gal alpha 1->6D-Gal alpha 1->6D-Glucose; Galactan; Galactitol 1-phosphate; N-Acetyl-D-galactosamine 6-phosphate; D-Galactosamine 6-phosphate

The pathway described above: Galactose metabolism - Brucella suis bv. 2 Bs364CITA
KEGG pathway bsuc00052
Class: Metabolism > Carbohydrate metabolism

## Related pathways
* Glycolysis / Gluconeogenesis; Pentose phosphate pathway; Pentose and glucuronate interconversions; Fructose and mannose metabolism; Amino sugar and nucleotide sugar metabolism
